Tyrosine metabolism in Mycobacterium avium subsp avium Env 77
Subsystem of EMBL GEMs Mycobacterium avium subsp avium Env 77, a genome-scale metabolic model of Mycobacterium avium subsp avium Env 77. It holds 3 reactions and 3 genes.
The model file names no subsystems; reactions are grouped by the subsystem or pathway that their identifiers have in BiGG, VMH, KEGG or MetaCyc, so a group may be only a fragment of its pathway.

reaction | equation | compartment | EC | gene rule | PMID
5 carboxy 2 oxohept 3 enedioate decarboxylation | H+ + 5-Carboxy-2-oxohept-3-enedioate -> CO2 + 2-Hydroxyhepta-2-4-dienedioate | cytosol | - | - | -
2-hydroxyhepta-2,4-diene-1,7-dioate isomerase | 2-Hydroxyhepta-2-4-dienedioate <-> 2-Oxohept-3-ene-1,7-dioate | cytosol | - | WP_019735332.1 | -
2-oxo-hept-3-ene-1,7-dioate hydratase | H2O + 2-Oxohept-3-ene-1,7-dioate -> 2,4-Dihydroxyhept-2-enedioate | cytosol | 4.2.1.- | WP_019735477.1 or WP_019738804.1 | -